# Vitamin B6 metabolism - Psychrobacter sp. PAMC27889
KEGG pathway psyp00750
Organism: Psychrobacter sp. PAMC27889 (Prokaryotes > Bacteria > other Gammaproteobacteria > Psychrobacter)
Genes are placed on KEGG's reference pathway by orthology. The organism may not use every step.
Only part of this genome's gene assignments is listed here.
Class: Metabolism > Metabolism of cofactors and vitamins

Pyridoxal phosphate biosynthesis, erythrose-4P => pyridoxal-P (module M00124, partly present)
1. D-Erythrose 4-phosphate <=> 4-Phospho-D-erythronate. Reaction R01825.
2. 4-Phospho-D-erythronate <=> 2-Oxo-3-hydroxy-4-phosphobutanoate. 4-Phospho-D-erythronate + NAD+ <=> 2-Oxo-3-hydroxy-4-phosphobutanoate + NADH + H+ (R04210, EC 1.1.1.290). Catalysed by erythronate-4-phosphate dehydrogenase: E5677_11725.
3. 2-Oxo-3-hydroxy-4-phosphobutanoate <=> O-Phospho-4-hydroxy-L-threonine. O-Phospho-4-hydroxy-L-threonine + 2-Oxoglutarate <=> 2-Oxo-3-hydroxy-4-phosphobutanoate + L-Glutamate (R05085, EC 2.6.1.52). Catalysed by phosphoserine aminotransferase: serC (E5677_06230).
4. O-Phospho-4-hydroxy-L-threonine => 2-Amino-3-oxo-4-phosphonooxybutyrate. O-Phospho-4-hydroxy-L-threonine + NAD+ <=> 2-Amino-3-oxo-4-phosphonooxybutyrate + NADH + H+ (R05681, EC 1.1.1.262). Catalysed by 4-hydroxythreonine-4-phosphate dehydrogenase: pdxA (E5677_06055).
5. 2-Amino-3-oxo-4-phosphonooxybutyrate => 3-Amino-2-oxopropyl phosphate. 2-Amino-3-oxo-4-phosphonooxybutyrate <=> 3-Amino-2-oxopropyl phosphate + CO2 (R07406, EC 1.1.1.262). Catalysed by 4-hydroxythreonine-4-phosphate dehydrogenase: pdxA.
6. 3-Amino-2-oxopropyl phosphate => Pyridoxine phosphate. 3-Amino-2-oxopropyl phosphate + 1-Deoxy-D-xylulose 5-phosphate <=> Pyridoxine phosphate + Orthophosphate + 2 H2O (R05838, EC 2.6.99.2). Catalysed by pyridoxine 5-phosphate synthase: pdxJ (E5677_11295).
7. Pyridoxine phosphate => Pyridoxal phosphate. Pyridoxine phosphate + Oxygen <=> Hydrogen peroxide + Pyridoxal phosphate (R00278, EC 1.4.3.5). Catalysed by pyridoxamine 5'-phosphate oxidase: pdxH (E5677_05660).

Further reactions
- O-Phospho-4-hydroxy-L-threonine => 4-Hydroxy-L-threonine. O-Phospho-4-hydroxy-L-threonine + H2O <=> 4-Hydroxy-L-threonine + Orthophosphate (R05086, EC 4.2.3.1). Catalysed by threonine synthase: E5677_13520.
- Pyridoxine <=> Pyridoxal. Pyridoxine + Oxygen <=> Pyridoxal + Hydrogen peroxide (R01711, EC 1.4.3.5). Catalysed by pyridoxamine 5'-phosphate oxidase: pdxH.
- Pyridoxamine phosphate => Pyridoxal phosphate. Pyridoxamine phosphate + H2O + Oxygen <=> Pyridoxal phosphate + Ammonia + Hydrogen peroxide (R00277, EC 1.4.3.5). Catalysed by pyridoxamine 5'-phosphate oxidase: pdxH.
- Pyridoxamine <=> Pyridoxal. Pyridoxamine + H2O + Oxygen <=> Pyridoxal + Ammonia + Hydrogen peroxide (R01710, EC 1.4.3.5). Catalysed by pyridoxamine 5'-phosphate oxidase: pdxH.
